# DNA replication - Campylobacter jejuni 4031
KEGG pathway cjx03030
Organism: Campylobacter jejuni 4031 (Prokaryotes > Bacteria > Campylobacterota > Campylobacter)
Projected from a reference pathway through KEGG orthologs, so not all of it need apply to this organism.
Only part of this genome's gene assignments is listed here.
Class: Genetic Information Processing > Replication and repair

Genes
  BN867_05950: DNA ligase [K01972; EC 6.5.1.2]
  BN867_05720: Replicative DNA helicase [K02314; EC 5.6.2.3]
  BN867_16070: DNA primase [K02316; EC 2.7.7.101]
  BN867_07340: DNA polymerase III alpha subunit [K02337; EC 2.7.7.7]
  BN867_00020: DNA polymerase III beta subunit [K02338; EC 2.7.7.7]
  BN867_06360: FIG00469794: hypothetical protein [K02340; EC 2.7.7.7]
  BN867_05930: DNA poymerase III subunit delta' [K02341; EC 2.7.7.7]
  BN867_04220: DEDDh 3'-5' exonuclease domain of the epsilon subunit of DNA polymerase III [K02342; EC 2.7.7.7]
  BN867_11540: DNA polymerase III subunits gamma and tau [K02343; EC 2.7.7.7]
  BN867_16050: Ribonuclease HI [K03469; EC 3.1.26.4]
  BN867_00090: Ribonuclease HII [K03470; EC 3.1.26.4]
